One subsystem of AGORA 1.03 Capnocytophaga ochracea DSM 7271, a genome-scale metabolic model of Capnocytophaga ochracea DSM 7271: 19 reactions and 17 genes.

1. Methyltransferase
   5 Methyltetrahydropteroyltri L glutamate + S-Adenosyl-L-homocysteine + H+ <=> S-Adenosyl-L-methionine + Tetrahydropteroyltri L glutamate  (cytosol)
   Genes: g.1959.peg.259

2. Adenosylhomocysteinase
   S-Adenosyl-L-homocysteine + H2O <=> Adenosine + L-homocysteine  (cytosol)
   Genes: g.1959.peg.274

3. Cystathionine Beta-Synthase, EC 4.2.1.22
   L-homocysteine + L-serine => L-cystathionine + H2O  (cytosol)
   Genes: 521097.5.peg.1810

4. Cystathionine G-Lyase, EC 4.4.1.1
   L-cystathionine + H2O => 2-Oxobutanoate + L-cysteine + Ammonium  (cytosol)
   Genes: g.1959.peg.787

5. Cysteine Desulfhydrase, EC 4.4.1.1, 4.4.1.28, 4.4.1.8
   L-cysteine + H2O => Hydrogen sulfide + Ammonium + pyruvate  (cytosol)
   Genes: g.1959.peg.787 or g.1959.peg.1416

6. cysteine synthase, EC 2.5.1.47, 2.5.1.65
   O-Acetyl-L-serine + Hydrogen sulfide => acetate + L-cysteine + H+  (cytosol)
   Genes: 521097.5.peg.1803

7. cysteine synthase (Thiosulfate)
   O-Acetyl-L-serine + Reduced thioredoxin + thiosulfate(2-) <=> acetate + L-cysteine + H+ + Sulfite + Oxidized thioredoxin  (cytosol)
   Genes: 521097.5.peg.1803

8. cystathionine b-lyase, EC 4.4.1.8
   L-cystathionine + H2O => L-homocysteine + Ammonium + pyruvate  (cytosol)
   Genes: 521097.5.peg.80

9. 5 methyltetrahydropteroyltriglutamate homocysteine S methyltransferase
   5 Methyltetrahydropteroyltri L glutamate + L-homocysteine => L-methionine + Tetrahydropteroyltri L glutamate  (cytosol)
   Genes: 521097.5.peg.1709

10. Methionine Adenosyltransferase, EC 2.5.1.6
   ATP + H2O + L-methionine => S-Adenosyl-L-methionine + phosphate + Diphosphate  (cytosol)
   Genes: g.1959.peg.1679

11. S-adenosylhomocysteine nucleosidase reversible, EC 3.2.2.9
   S-Adenosyl-L-homocysteine + H2O <=> Adenine + S-Ribosyl-L-homocysteine  (cytosol)
   Genes: g.1959.peg.1655 and g.1959.peg.1655

12. ribosylhomocysteinase
   H2O + S-Ribosyl-L-homocysteine => L-homocysteine + D-ribose  (cytosol)

13. S-ribosylhomocysteine cleavage enzyme, EC 4.4.1.21
   S-Ribosyl-L-homocysteine => 4,5-dihydroxy-2,3-pentanedione + L-homocysteine  (cytosol)
   Genes: g.1959.peg.660

14. homoserine O-trans-acetylase, EC 2.3.1.31
   Acetyl-CoA + L-homoserine <=> O-Acetyl-L-homoserine + CoA  (cytosol)
   Genes: 521097.5.peg.399

15. 3-Mercaptolactate:NAD+ Oxidoreductase
   3-Mercaptolactate + NAD+ <=> H+ + 3-mercaptopyruvate + NADH  (cytosol)
   Genes: g.1959.peg.1602

16. 3-Mercaptopyruvate Sulfurtransferase, EC 2.8.1.2
   hydrogen cyanide + 3-mercaptopyruvate => H+ + pyruvate + thiocyanate  (cytosol)
   Genes: g.1959.peg.917

17. RE3009C
   Phosphoadenosine phosphosulfate + Reduced thioredoxin => 2 H+ + adenosine 3,5-bismonophosphate(4-) + Sulfite + Oxidized thioredoxin  (cytosol)
   Genes: g.1959.peg.286 and g.1959.peg.286

18. Serine acetyltransferase (EC 2.3.1.30)
   Acetyl-CoA + L-serine => O-Acetyl-L-serine + CoA  (cytosol)
   Genes: 521097.5.peg.1802

19. L-Serine Ammonia-Lyase Ec:4.3.1.17
   L-serine => Ammonium + pyruvate  (cytosol)
   Genes: g.1959.peg.1097 and g.1959.peg.1097

Genes: g.1959.peg.259, g.1959.peg.274, g.1959.peg.1655, g.1959.peg.787, g.1959.peg.1416, 521097.5.peg.1803, 521097.5.peg.80, 521097.5.peg.1810, 521097.5.peg.399, g.1959.peg.1602, g.1959.peg.917, g.1959.peg.1679, 521097.5.peg.1709, g.1959.peg.286, g.1959.peg.660, 521097.5.peg.1802, g.1959.peg.1097

Subsystem: Methionine and cysteine metabolism